Pathway: Ribosome - Methylobacterium sp. DM1
KEGG pathway metd03010
Organism: Methylobacterium sp. DM1 (Prokaryotes > Bacteria > Alphaproteobacteria > Methylobacterium)
Genes are placed on KEGG's reference pathway by orthology. The organism may not use every step.
Only part of this genome's gene assignments is listed here.
Class: Genetic Information Processing > Translation

Genes
  rplK (C0214_22025): large subunit ribosomal protein L11 [K02867]
  C0214_12360: 50S ribosomal protein L14 [K02874]
  C0214_12245: 50S ribosomal protein L16 [K02878]
  C0214_12280: 50S ribosomal protein L17 [K02879]
  rplU (C0214_24330): large subunit ribosomal protein L21 [K02888]
  C0214_12235: 50S ribosomal protein L22 [K02890]
  C0214_12220: 50S ribosomal protein L23 [K02892]
  C0214_14025: 50S ribosomal protein L25 [K02897]
  C0214_24325: 50S ribosomal protein L27 [K02899]
  rpmG (C0214_10310): large subunit ribosomal protein L33 [K02913]
  C0214_12215: 50S ribosomal protein L4 [K02926]
  C0214_12205: 30S ribosomal protein S10 [K02946]
  C0214_02730: 30S ribosomal protein S16 [K02959]
  rpsR (C0214_21730): small subunit ribosomal protein S18 [K02963]
  rpsB (C0214_11780): small subunit ribosomal protein S2 [K02967]
  rpsU (C0214_21015): small subunit ribosomal protein S21 [K02970]
  C0214_12240: 30S ribosomal protein S3 [K02982]
  C0214_25955: 30S ribosomal protein S4 [K02986]
  C0214_12190: 30S ribosomal protein S7 [K02992]
